One subsystem of AGORA2 Pseudomonas aeruginosa PACS2, a genome-scale metabolic model of Pseudomonas aeruginosa PACS2, version 2.01: 10 reactions and 18 genes.
Reactions are grouped by the subsystem they have in other AGORA2 strains.

- 4-hydroxybenzoate + H+ <-> CO2 + Phenol in the cytoplasm. 4 hydroxybenzoate carboxy lyase phenol forming, encoded by A0K_RS27040.
- Aryl dialkyl phosphate + H2O <-> Dialkyl phosphate + H+ + Phenol in the cytoplasm. Aryl dialkyl phosphate hydrolase, encoded by A0K_RS09505 or WP_003100114.1.
- 4-nitrophenyl phosphate(2-) + H2O -> H+ + phosphate + 4-Hydroxynitrobenzene, p-Nitrophenol in the cytoplasm. 4-Nitrophenyl phosphate phosphohydrolase (EC 3.1.3.1, 3.1.3.2, 3.1.3.41), encoded by A0K_RS20615 or WP_003112133.1 or WP_009876678.1 or WP_003453877.1.
- anthranilate + ATP <-> N-Adenylylanthranilate + Diphosphate in the cytoplasm. ATP:anthranilate N-adenylyltransferase, encoded by A0K_RS22395.
- 4-Aminobenzoate + 2 H+ + NADPH + O2 -> 4-Aminophenol + CO2 + H2O + NADP+ in the cytoplasm. 4-aminobenzoate,NADPH:oxygen oxidoreductase (1-hydroxylating, decarboxylating), encoded by A0K_RS24625 or A0K_RS14470.
- 4-Aminobenzoate + 2 H+ + NADH + O2 -> 4-Aminophenol + CO2 + H2O + NAD+ in the cytoplasm. 4-aminobenzoate,NADH:oxygen oxidoreductase (1-hydroxylating, decarboxylating), encoded by A0K_RS24625 or A0K_RS14470.
- Benzamide + H2O -> benzoate + Ammonium in the cytoplasm. Acylamide aminohydrolase (EC 3.5.1.4), encoded by A0K_RS23140 or A0K_RS20985 or A0K_RS22095.
- Digallate + H2O <-> 2 Gallate + H+ in the cytoplasm. Digallate acylhydrolase, encoded by WP_003119699.1 or WP_015649740.1 or WP_003161006.1.
- Dihydrophloroglucinol + H2O <-> 3-Hydroxy-5-oxohexanoate + H+ in the cytoplasm. Dihydrophloroglucinol hydrolase, encoded by A0K_RS18575.
- Benzaldehyde cyanohydrin <-> Benzaldehyde + hydrogen cyanide in the cytoplasm. Mandelonitrile benzaldehyde-lyase, encoded by WP_003091412.1.

Subsystem: Aminobenzoate degradation